Isoleucine degradation in Staphylococcus aureus subsp. aureus JH9
Subsystem of Staphylococcus aureus subsp. aureus JH9 SEED model (ModelSEED/ProjectNotebooks), a genome-scale metabolic model of Staphylococcus aureus subsp. aureus JH9. It holds 8 reactions and 11 genes.

1. L-Isoleucine:2-oxoglutarate aminotransferase (rxn01575), EC 2.6.1.42
   2-Oxoglutarate + L-Isoleucine <=> L-Glutamate + 3MOP  (cytosol)
   Genes: peg.2534

2. rxn07434, EC 1.2.4.4
   TPP + H+ + 3MOP => CO2 + 2-Methyl-1-hydroxybutyl-TPP  (cytosol)
   Genes: peg.162 and peg.161

3. rxn07435, EC 1.2.4.4
   Lipoamide + 2-Methyl-1-hydroxybutyl-TPP <=> TPP + S-(2-Methylbutanoyl)-dihydrolipoamide-E  (cytosol)
   Genes: peg.162 and peg.161

4. (S)-2-methylbutanoyl-CoA:enzyme N6-(dihydrolipoyl)lysine (rxn06335), EC 2.3.1.168
   Dihydrolipoamide + 2-Methylbutyryl-CoA <=> CoA + S-(2-Methylbutanoyl)-dihydrolipoamide-E  (cytosol)
   Genes: peg.160

5. (2S,3S)-3-hydroxy-2-methylbutanoyl-CoA:NAD+ oxidoreductase (rxn02933), EC 1.1.1.35
   NAD + 2-methyl-3-hydroxy-butyryl-CoA <=> NADH + H+ + 2-Methylacetoacetyl-CoA  (cytosol)
   Genes: (peg.1065) or (peg.1385)

6. Propanoyl-CoA:acetyl-CoA C-acyltransferase (rxn00676), EC 2.3.1.16
   Acetyl-CoA + Propionyl-CoA <=> CoA + 2-Methylacetoacetyl-CoA  (cytosol)
   Genes: (peg.1066) or (peg.2195) or (peg.2513)

7. (2S,3S)-3-Hydroxy-2-methylbutanoyl-CoA hydro-liase (rxn02934), EC 4.2.1.17
   2-methyl-3-hydroxy-butyryl-CoA <=> H2O + Tiglyl-CoA  (cytosol)
   Genes: peg.1065

8. (S)-2-methylbutanoyl-CoA:oxygen 2,3-oxidoreductase (rxn02268), EC 1.3.99.2
   O2 + 2 2-Methylbutyryl-CoA => 2 H2O + 2 Tiglyl-CoA  (cytosol)
   Genes: (peg.1119) or (peg.2299)

Genes: peg.2534, peg.1065, peg.1385, peg.1066, peg.2195, peg.2513, peg.162, peg.161, peg.160, peg.1119, peg.2299